pyruvate fermentation to (R)-acetoin II in Blautia producta
Subsystem of YL58 (AGStecher/OMM12-Resource), a genome-scale metabolic model of Blautia producta. It holds 7 reactions and 2 genes.

1. pyruvate:pyruvate acetaldehydetransferase (decarboxylating) (rxn00003_c0), EC 2.2.1.6, 4.1.3.18
   H+ + 2 Pyruvate => CO2 + ALCTT  (cytosol)
   Genes: QQQ92586_1 or QQQ94222_1
   KEGG R00006; MetaNetX MNXR106335

2. 2-Acetolactate pyruvate-lyase (carboxylating) (rxn02185_c0), EC 2.2.1.6, 4.1.3.18
   ALCTT + TPP <=> Pyruvate + 2-Hydroxyethyl-ThPP  (cytosol)
   Genes: QQQ92586_1 or QQQ94222_1
   KEGG R03050; MetaNetX MNXR107912

3. pyruvate:thiamin diphosphate acetaldehydetransferase (decarboxylating) (rxn00011_c0), EC 2.2.1.6, 4.1.3.18
   H+ + Pyruvate + TPP => CO2 + 2-Hydroxyethyl-ThPP  (cytosol)
   Genes: QQQ92586_1 or QQQ94222_1
   KEGG R00014; MetaNetX MNXR102428

4. (S)-2-Aceto-2-hydroxybutanoate pyruvate-lyase (carboxylating) (rxn03194_c0), EC 2.2.1.6, 4.1.3.18
   2-Hydroxyethyl-ThPP + 2-Oxobutyrate <=> TPP + 2-Aceto-2-hydroxybutanoate  (cytosol)
   Genes: QQQ92586_1 or QQQ94222_1

5. (S)-2-Acetolactate pyruvate-lyase (carboxylating) (rxn15491_c0), EC 2.2.1.6, 4.1.3.18
   TPP + (2S)-2-hydroxy-2-methyl-3-oxobutanoate <=> Pyruvate + 2-Hydroxyethyl-ThPP  (cytosol)
   Genes: QQQ92586_1 or QQQ94222_1

6. pyruvate:2-oxobutanoate acetaldehydetransferase (decarboxylating) (rxn08043_c0), EC 2.2.1.6, 4.1.3.18
   H+ + Pyruvate + 2-Oxobutyrate => CO2 + 2-Aceto-2-hydroxybutanoate  (cytosol)
   Genes: QQQ92586_1 or QQQ94222_1

7. pyruvate:pyruvate acetaldehydetransferase (decarboxylating) (rxn15021_c0), EC 2.2.1.6, 4.1.3.18
   H+ + 2 Pyruvate => CO2 + (2S)-2-hydroxy-2-methyl-3-oxobutanoate  (cytosol)
   Genes: QQQ92586_1 or QQQ94222_1